Pathway: Metabolic pathways - Salmo salar (Atlantic salmon) (part 3 of 14)
KEGG pathway sasa01100
Organism: Salmo salar (Atlantic salmon) (Eukaryotes > Animals > Fishes > other Teleostei)
Derived from the reference map by orthology, which does not show that the pathway is active here.

Gluconeogenesis, oxaloacetate => fructose-6P (module M00003, complete in this genome)
(3) 2-Phospho-D-glycerate <=> 3-Phospho-D-glycerate. Reaction R01518 (100194644, 100194645, pgam1, PGAM1, pmge, 106561646), as in step 8 of module M00001.
(4) 3-Phospho-D-glycerate <=> 3-Phospho-D-glyceroyl phosphate. Reaction R01512 (pgk, PGK), as in step 7 of module M00001.
(5) 3-Phospho-D-glyceroyl phosphate <=> D-Glyceraldehyde 3-phosphate. Reaction R01061 (gapdh, G3P, 106570164, 106575942, 106588432, 106600163, gapdhs), as in step 6 of module M00001.
(6) D-Glyceraldehyde 3-phosphate <=> Glycerone phosphate. Reaction R01015 (tpi1b, tpi1a, TPIS), as in step 5 of module M00001.
(7) Glycerone phosphate + D-Glyceraldehyde 3-phosphate <=> D-Fructose 1,6-bisphosphate. Reaction R01068 (aldob, aldA, 100194624, alf1, aldoc, aldoaa, aldocb, 106583908, 106604855, 106612788), as in step 4 of module M00001.
(8) D-Fructose 1,6-bisphosphate <=> D-Fructose 6-phosphate. D-Fructose 1,6-bisphosphate + H2O <=> D-Fructose 6-phosphate + Orthophosphate (R00762, EC 3.1.3.11). Catalysed by fructose-1,6-bisphosphatase I: fbp2 (100194619), f16p1 (100380728), 106561989, 106568356, 106593443.

N-glycan biosynthesis, complex type (module M00075, complete in this genome)
(1) (GlcNAc)3 (Man)5 (Asn)1 <=> (GlcNAc)3 (Man)3 (Asn)1. G00013 + 2 H2O <=> G00014 + 2 alpha-D-Mannose (R05984, EC 3.2.1.114). Catalysed by alpha-mannosidase II: 106561301, man2a1 (106562091), 106568341, man2a2 (106573342).
(2) (GlcNAc)3 (Man)3 (Asn)1 <=> (GlcNAc)4 (Man)3 (Asn)1. UDP-N-acetyl-D-glucosamine + G00014 <=> UDP + G00015 (R05985, EC 2.4.1.143). Catalysed by alpha-1,6-mannosyl-glycoprotein beta-1,2-N-acetylglucosaminyltransferase: mgat2 (100195434), 106571466, 106571583, 106607880.
(3) (GlcNAc)4 (Man)3 (Asn)1 <=> (GlcNAc)5 (Man)3 (Asn)1. UDP-N-acetyl-D-glucosamine + G00015 <=> UDP + G00019 (R05986, EC 2.4.1.144). Catalysed by beta-1,4-mannosyl-glycoprotein beta-1,4-N-acetylglucosaminyltransferase: 106590617, 106590738, 106600880, 106600973.
(4) From the product of step 2: (GlcNAc)4 (Man)3 (Asn)1 <=> (GlcNAc)5 (Man)3 (Asn)1. UDP-N-acetyl-D-glucosamine + G00015 <=> UDP + G00020 (R05987, EC 2.4.1.145). Catalysed by alpha-1,3-mannosylglycoprotein beta-1,4-N-acetylglucosaminyltransferase A/B: mgat4a (100380356), 106564713, 106586781, 106604568, 106604694, 106611774.
(5) (GlcNAc)5 (Man)3 (Asn)1 <=> (GlcNAc)6 (Man)3 (Asn)1. UDP-N-acetyl-D-glucosamine + G00020 <=> UDP + G00021 (R05991, EC 2.4.1.155). Catalysed by alpha-1,3(6)-mannosylglycoprotein beta-1,6-N-acetyl-glucosaminyltransferase: 106574313, 106575089; mannosyl alpha-1,6-glycoprotein beta-1,6-N-acetyl-glucosaminyltransferase, isozyme B: 106564922, 106601405.
(6) (GlcNAc)6 (Man)3 (Asn)1 <=> (GlcNAc)7 (Man)3 (Asn)1. UDP-N-acetyl-D-glucosamine + G00021 <=> UDP + G00022 (R05992, EC 2.4.1.201). Catalysed by alpha-1,3-mannosylglycoprotein beta-1,4-N-acetylglucosaminyltransferase C: 106561603, 106573111, 106573155.
(7) From the product of step 2: (GlcNAc)4 (Man)3 (Asn)1 <=> Core fucose. GDP-L-fucose + G00015 <=> GDP + Core fucose (R05988, EC 2.4.1.68). Catalysed by glycoprotein 6-alpha-L-fucosyltransferase: 106571665, 106602554, 106608211, fut8a (106611223).
(8) Core fucose <=> (Gal)2 (GlcNAc)4 (LFuc)1 (Man)3 (Asn)1. 2 UDP-D-galactose + Core fucose <=> 2 UDP + G00017 (R05989, EC 2.4.1.38). Catalysed by beta-1,4-galactosyltransferase 1: 106597479, 106602598, 106602599, 106604638, 106611645; beta-1,4-galactosyltransferase 2: 106569086, 106599387; beta-1,4-galactosyltransferase 3: b4galt3 (106566510), 106582539, 106605235.
(9) (Gal)2 (GlcNAc)4 (LFuc)1 (Man)3 (Asn)1 <=> DS 3. 2 CMP-N-acetylneuraminate + G00017 <=> 2 CMP + DS 3 (R05990, EC 2.4.3.1). Catalysed by beta-galactoside alpha-2,6-sialyltransferase (sialyltransferase 1): st6gal1 (106602846).

Adenine ribonucleotide degradation, AMP => Urate (module M00958, complete in this genome)
(1) AMP <=> IMP. AMP + H2O <=> IMP + Ammonia (R00181, EC 3.5.4.6). Catalysed by AMP deaminase: ampd1 (100196648), ampd3 (100306790), 106561496, 106562104, 106565671, 106566847, 106572896, 106573163, 106583055, 106587203.
(2) IMP <=> Inosine. IMP + H2O <=> Inosine + Orthophosphate (R01126, EC 3.1.3.5). Catalysed by 5'-nucleotidase: 5ntc (100194911), 5nt1a (100306802), 106561018, 106571658, nt5c2a (106576691), nt5m (106579015), 106580683, 106580708, 106585206, nt5c2b (106588647), 106588790, 106589086, 106608203, 106608205, 106610886; 5'-nucleotidase: 106565054, nt5e (106571277), nt5e (106607699).
(3) From the substrate of step 1: AMP <=> Adenosine. AMP + H2O <=> Adenosine + Orthophosphate (R00183, EC 3.1.3.5). Catalysed by 5'-nucleotidase: 5ntc, 5nt1a, 106561018, 106571658, nt5c2a, nt5m, 106580683, 106580708, 106585206, nt5c2b, 106588790, 106589086, 106608203, 106608205, 106610886; 5'-nucleotidase: 106565054, nt5e.
(4) Adenosine <=> Inosine. Adenosine + H2O <=> Inosine + Ammonia (R01560, EC 3.5.4.4). Catalysed by adenosine deaminase: ADA (106567100), ada (106572614); purine-nucleoside/S-methyl-5'-thioadenosine phosphorylase / adenosine deaminase: lacc1; adenosine deaminase CECR1: ada2 (106561366), ada2b (106609445).
(5) Inosine <=> Hypoxanthine. Inosine + Orthophosphate <=> Hypoxanthine + alpha-D-Ribose 1-phosphate (R01863, EC 2.4.2.1). Catalysed by purine-nucleoside phosphorylase: 106561105, 106562242, 106565393, 106569594, pnp6 (106573753), 106578021, 106583311, pnp4b (106605471), 106608992; purine-nucleoside/S-methyl-5'-thioadenosine phosphorylase / adenosine deaminase: lacc1.
(6) Hypoxanthine <=> Xanthine. Hypoxanthine + NAD+ + H2O <=> Xanthine + NADH + H+ (R01768, EC 1.17.1.4). Catalysed by xanthine dehydrogenase/oxidase: xdh (100380763). Alternatively: Hypoxanthine + Oxygen + H2O <=> Xanthine + Hydrogen peroxide (R01769, EC 1.17.3.2). Catalysed by xanthine dehydrogenase/oxidase: xdh.
(7) Xanthine <=> Urate. Xanthine + NAD+ + H2O <=> Urate + NADH + H+ (R02103, EC 1.17.1.4). Catalysed by xanthine dehydrogenase/oxidase: xdh. Alternatively: Xanthine + H2O + Oxygen <=> Urate + Hydrogen peroxide (R02107, EC 1.17.3.2). Catalysed by xanthine dehydrogenase/oxidase: xdh.

Deoxyribonucleotide biosynthesis, ADP/GDP/CDP/UDP => dATP/dGTP/dCTP/dUTP (module M00053, complete in this genome)
(1) ADP <=> dADP. dADP + Thioredoxin disulfide + H2O <=> Thioredoxin + ADP (R02017, EC 1.17.4.1). Catalysed by ribonucleoside-diphosphate reductase subunit M1: rir1 (100195484), 106567863; ribonucleoside-diphosphate reductase subunit M2: rir2 (100194994), rrm2b (106570792), rrm2 (106607664).
(2) dADP <=> dATP. ATP + dADP <=> ADP + dATP (R01137, EC 2.7.4.6). Catalysed by nucleoside-diphosphate kinase: NDKA (100136353), nme1 (100194591), nme7 (100196066), ndka (100196215), nme3 (100196339), 106565719, nme2a (106589447), nme4 (106600677), nme6 (106608324); adenylate/nucleoside-diphosphate kinase: ak9 (106607960).
(3) New starting compound: GDP <=> dGDP. dGDP + Thioredoxin disulfide + H2O <=> GDP + Thioredoxin (R02019, EC 1.17.4.1). Catalysed by ribonucleoside-diphosphate reductase subunit M1: rir1, 106567863; ribonucleoside-diphosphate reductase subunit M2: rir2, rrm2b, rrm2.
(4) dGDP <=> dGTP. ATP + dGDP <=> ADP + dGTP (R01857, EC 2.7.4.6). Catalysed by nucleoside-diphosphate kinase: NDKA, nme1, nme7, ndka, nme3, 106565719, nme2a, nme4, nme6; adenylate/nucleoside-diphosphate kinase: ak9.
(5) New starting compound: CDP <=> dCDP. dCDP + Thioredoxin disulfide + H2O <=> Thioredoxin + CDP (R02024, EC 1.17.4.1). Catalysed by ribonucleoside-diphosphate reductase subunit M1: rir1, 106567863; ribonucleoside-diphosphate reductase subunit M2: rir2, rrm2b, rrm2.
(6) dCDP <=> dCTP. ATP + dCDP <=> ADP + dCTP (R02326, EC 2.7.4.6). Catalysed by nucleoside-diphosphate kinase: NDKA, nme1, nme7, ndka, nme3, 106565719, nme2a, nme4, nme6; adenylate/nucleoside-diphosphate kinase: ak9.
(7) New starting compound: UDP <=> dUDP. dUDP + Thioredoxin disulfide + H2O <=> Thioredoxin + UDP (R02018, EC 1.17.4.1). Catalysed by ribonucleoside-diphosphate reductase subunit M1: rir1, 106567863; ribonucleoside-diphosphate reductase subunit M2: rir2, rrm2b, rrm2.
(8) dUDP <=> dUTP. ATP + dUDP <=> ADP + dUTP (R02331, EC 2.7.4.6). Catalysed by nucleoside-diphosphate kinase: NDKA, nme1, nme7, ndka, nme3, 106565719, nme2a, nme4, nme6; adenylate/nucleoside-diphosphate kinase: ak9.

Glucuronate pathway (uronate pathway) (module M00014, complete in this genome)
(1) UDP-glucose <=> UDP-glucuronate. UDP-glucose + H2O + 2 NAD+ <=> UDP-glucuronate + 2 NADH + 2 H+ (R00286, EC 1.1.1.22). Catalysed by UDPglucose 6-dehydrogenase: 106563617, 106603042.
(2) UDP-glucuronate <=> beta-D-Glucuronoside. UDP-glucuronate + ROH <=> UDP + beta-D-Glucuronoside (R01383, EC 2.4.1.17). Catalysed by glucuronosyltransferase: ud2a2 (100194842), 106567102, 106567841, 106568567, 106569965, ugt5g1 (106577690), 106580020, 106581797, 106581876, 106581954, 106590122, 106593806, 106604038, 106604039, 106608682.
(3) beta-D-Glucuronoside <=> D-Glucuronate. H2O + beta-D-Glucuronoside <=> D-Glucuronate + Alcohol (R01478, EC 3.2.1.31). Catalysed by beta-glucuronidase: 106567395, gusb (106603975); klotho: kl (106591639).
(4) D-Glucuronate <=> L-Gulonate. L-Gulonate + NADP+ <=> D-Glucuronate + NADPH + H+ (R01481, EC 1.1.1.2). Catalysed by alcohol dehydrogenase (NADP+): AK1A1 (106560437), akr1a1a (106580289), AK1A1 (106584055).
(5) L-Gulonate <=> 3-Dehydro-L-gulonate. L-Gulonate + NAD+ <=> 3-Dehydro-L-gulonate + NADH + H+ (R02640, EC 1.1.1.45). Catalysed by L-gulonate 3-dehydrogenase: cryl1 (100195418).
(6) 3-Dehydro-L-gulonate <=> L-Xylulose. Reaction R01905. No gene is listed for this step.
(7) L-Xylulose <=> Xylitol. Xylitol + NADP+ <=> L-Xylulose + NADPH + H+ (R01904, EC 1.1.1.10). Catalysed by L-xylulose reductase: dcxr (100195602).
(8) Xylitol <=> D-Xylulose. Xylitol + NAD+ <=> D-Xylulose + NADH + H+ (R01896, EC 1.1.1.14). Catalysed by L-iditol 2-dehydrogenase: dhso (100196489), 106562152.
(9) D-Xylulose <=> D-Xylulose 5-phosphate. ATP + D-Xylulose <=> ADP + D-Xylulose 5-phosphate (R01639, EC 2.7.1.17). Catalysed by xylulokinase: xylb (106590376).

Heparan sulfate degradation (module M00078, complete in this genome)
(1) Heparan sulfate <=> (GlcA)2 (GlcN)1 (GlcNAc)1 (LIdoA)1 (S)4. Heparan sulfate + H2O <=> Heparan sulfate + G13034 (R07811, EC 3.2.1.166, 3.2.1.-). Catalysed by heparanase: hpse (106563622), 106568158; heparanase 2: hpse2 (106612917).
(2) (GlcA)2 (GlcN)1 (GlcNAc)1 (LIdoA)1 (S)4 <=> (GlcA)2 (GlcN)1 (GlcNAc)1 (LIdoA)1 (S)3. G13034 + H2O <=> G13035 + Sulfate (R07812, EC 3.1.6.13). Catalysed by iduronate 2-sulfatase: ids (106611990).
(3) (GlcA)2 (GlcN)1 (GlcNAc)1 (LIdoA)1 (S)3 <=> (GlcA)2 (GlcN)1 (GlcNAc)1 (S)3. G13035 + H2O <=> G13036 + L-Iduronic acid (R07813, EC 3.2.1.76). Catalysed by L-iduronidase: idua (106580451).
(4) (GlcA)2 (GlcN)1 (GlcNAc)1 (S)3 <=> (GlcA)2 (GlcN)1 (GlcNAc)1 (S)2. G13036 + H2O <=> G13037 + Sulfate (R07814, EC 3.10.1.1). Catalysed by N-sulfoglucosamine sulfohydrolase: sphm (100195283), SPHM (106564344).
(5) (GlcA)2 (GlcN)1 (GlcNAc)1 (S)2 <=> (GlcA)2 (GlcNAc)2 (S)2. Acetyl-CoA + G13037 <=> CoA + G13038 (R07815, EC 2.3.1.78). Catalysed by heparan-alpha-glucosaminide N-acetyltransferase: si:dkey-192p21.6 (106576822), hgsnat (106590768).
(6) (GlcA)2 (GlcNAc)2 (S)2 <=> (GlcA)2 (GlcNAc)1 (S)2. G13038 + H2O <=> G13039 + N-Acetyl-D-glucosamine (R07816, EC 3.2.1.50). Catalysed by alpha-N-acetylglucosaminidase: naglu (106579134).
(7) (GlcA)2 (GlcNAc)1 (S)2 <=> (GlcA)2 (GlcNAc)1 (S)1. Reaction R07817. No gene is listed for this step.
(8) (GlcA)2 (GlcNAc)1 (S)1 <=> (GlcA)1 (GlcNAc)1 (S)1. G13040 + H2O <=> G09660 + D-Glucuronate (R07818, EC 3.2.1.31). Catalysed by beta-glucuronidase: 106567395, gusb.
(9) (GlcA)1 (GlcNAc)1 (S)1 <=> (GlcA)1 (GlcNAc)1. G09660 + H2O <=> G02632 + Sulfate (R07819, EC 3.1.6.14). Catalysed by N-acetylglucosamine-6-sulfatase: gnsb (100380417).

beta-Oxidation, peroxisome, VLCFA (module M00861, complete in this genome)
(1) (6Z,9Z,12Z,15Z,18Z,21Z)-Tetracosahexaenoyl-CoA => (2E,6Z,9Z,12Z,15Z,18Z,21Z)-Tetracosaheptaenoyl-CoA. (6Z,9Z,12Z,15Z,18Z,21Z)-Tetracosahexaenoyl-CoA + Oxygen <=> (2E,6Z,9Z,12Z,15Z,18Z,21Z)-Tetracosaheptaenoyl-CoA + Hydrogen peroxide (R07934, EC 1.3.3.6). Catalysed by acyl-CoA oxidase: acox3, ACOX.
(2) (2E,6Z,9Z,12Z,15Z,18Z,21Z)-Tetracosaheptaenoyl-CoA => (3R,6Z,9Z,12Z,15Z,18Z,21Z)-3-Hydroxytetracosahexaenoyl-CoA. (3R,6Z,9Z,12Z,15Z,18Z,21Z)-3-Hydroxytetracosahexaenoyl-CoA <=> (2E,6Z,9Z,12Z,15Z,18Z,21Z)-Tetracosaheptaenoyl-CoA + H2O (R07935, EC 4.2.1.119). Catalysed by (3R)-3-hydroxyacyl-CoA dehydrogenase / 3a,7a,12a-trihydroxy-5b-cholest-24-enoyl-CoA hydratase / enoyl-CoA hydratase 2: hsd17b4 (106585849).
(3) (3R,6Z,9Z,12Z,15Z,18Z,21Z)-3-Hydroxytetracosahexaenoyl-CoA => (6Z,9Z,12Z,15Z,18Z,21Z)-3-Oxotetracosahexaenoyl-CoA. (3R,6Z,9Z,12Z,15Z,18Z,21Z)-3-Hydroxytetracosahexaenoyl-CoA + NAD+ <=> (6Z,9Z,12Z,15Z,18Z,21Z)-3-Oxotetracosahexaenoyl-CoA + NADH + H+ (R07936, EC 1.1.1.-). Catalysed by (3R)-3-hydroxyacyl-CoA dehydrogenase / 3a,7a,12a-trihydroxy-5b-cholest-24-enoyl-CoA hydratase / enoyl-CoA hydratase 2: hsd17b4.
(4) (6Z,9Z,12Z,15Z,18Z,21Z)-3-Oxotetracosahexaenoyl-CoA => (4Z,7Z,10Z,13Z,16Z,19Z)-Docosahexaenoyl-CoA. (4Z,7Z,10Z,13Z,16Z,19Z)-Docosahexaenoyl-CoA + Acetyl-CoA <=> CoA + (6Z,9Z,12Z,15Z,18Z,21Z)-3-Oxotetracosahexaenoyl-CoA (R07937, EC 2.3.1.16, 2.3.1.176). Catalysed by acetyl-CoA acyltransferase 1: acaa1; sterol carrier protein 2: scp2a (106569705).
(5) New starting compound: (6Z,9Z,12Z,15Z,18Z)-Tetracosapentaenoyl-CoA => (2E,6Z,9Z,12Z,15Z,18Z)-Tetracosahexaenoyl-CoA. (6Z,9Z,12Z,15Z,18Z)-Tetracosapentaenoyl-CoA + Oxygen <=> (2E,6Z,9Z,12Z,15Z,18Z)-Tetracosahexaenoyl-CoA + Hydrogen peroxide (R07950, EC 1.3.3.6). Catalysed by acyl-CoA oxidase: acox3, ACOX.
(6) (2E,6Z,9Z,12Z,15Z,18Z)-Tetracosahexaenoyl-CoA => (3R,6Z,9Z,12Z,15Z,18Z)-3-Hydroxytetracosapentaenoyl-CoA. (3R,6Z,9Z,12Z,15Z,18Z)-3-Hydroxytetracosapentaenoyl-CoA <=> (2E,6Z,9Z,12Z,15Z,18Z)-Tetracosahexaenoyl-CoA + H2O (R07951, EC 4.2.1.119). Catalysed by (3R)-3-hydroxyacyl-CoA dehydrogenase / 3a,7a,12a-trihydroxy-5b-cholest-24-enoyl-CoA hydratase / enoyl-CoA hydratase 2: hsd17b4.
(7) (3R,6Z,9Z,12Z,15Z,18Z)-3-Hydroxytetracosapentaenoyl-CoA => (6Z,9Z,12Z,15Z,18Z)-3-Oxotetracosapentaenoyl-CoA. (3R,6Z,9Z,12Z,15Z,18Z)-3-Hydroxytetracosapentaenoyl-CoA + NAD+ <=> (6Z,9Z,12Z,15Z,18Z)-3-Oxotetracosapentaenoyl-CoA + NADH + H+ (R07952, EC 1.1.1.-). Catalysed by (3R)-3-hydroxyacyl-CoA dehydrogenase / 3a,7a,12a-trihydroxy-5b-cholest-24-enoyl-CoA hydratase / enoyl-CoA hydratase 2: hsd17b4.
(8) (6Z,9Z,12Z,15Z,18Z)-3-Oxotetracosapentaenoyl-CoA => (4Z,7Z,10Z,13Z,16Z)-Docosapentaenoyl-CoA. (4Z,7Z,10Z,13Z,16Z)-Docosapentaenoyl-CoA + Acetyl-CoA <=> CoA + (6Z,9Z,12Z,15Z,18Z)-3-Oxotetracosapentaenoyl-CoA (R07953, EC 2.3.1.16, 2.3.1.176). Catalysed by acetyl-CoA acyltransferase 1: acaa1; sterol carrier protein 2: scp2a.

Heme biosynthesis, animals and fungi, glycine => heme (module M00868, complete in this genome)
(1) Glycine <=> 5-Aminolevulinate. Succinyl-CoA + Glycine <=> 5-Aminolevulinate + CoA + CO2 (R00830, EC 2.3.1.37). Catalysed by 5-aminolevulinate synthase: 106566237, HEM1 (106566749), alas2 (106572153), HEM1 (106583798).
(2) 5-Aminolevulinate <=> Porphobilinogen. 2 5-Aminolevulinate <=> Porphobilinogen + 2 H2O (R00036, EC 4.2.1.24). Catalysed by porphobilinogen synthase: alad (100195823), HEM2 (106563307).
(3) Porphobilinogen <=> Hydroxymethylbilane. 4 Porphobilinogen + H2O <=> Hydroxymethylbilane + 4 Ammonia (R00084, EC 2.5.1.61). Catalysed by hydroxymethylbilane synthase: hmbsa (106602870), hmbsb (106612480).
(4) Hydroxymethylbilane <=> Uroporphyrinogen III. Hydroxymethylbilane <=> Uroporphyrinogen III + H2O (R03165, EC 4.2.1.75). Catalysed by uroporphyrinogen-III synthase: uros (100196505), uros (106593753).
(5) Uroporphyrinogen III <=> Coproporphyrinogen III. Uroporphyrinogen III <=> Coproporphyrinogen III + 4 CO2 (R03197, EC 4.1.1.37). Catalysed by uroporphyrinogen decarboxylase: dcup (100195213), 106569255.
(6) Coproporphyrinogen III <=> Protoporphyrinogen IX. Coproporphyrinogen III + Oxygen <=> Protoporphyrinogen IX + 2 CO2 + 2 H2O (R03220, EC 1.3.3.3). Catalysed by coproporphyrinogen III oxidase: cpox (106573996), 106613521.
(7) Protoporphyrinogen IX <=> Protoporphyrin. Protoporphyrinogen IX + 3 Oxygen <=> Protoporphyrin + 3 Hydrogen peroxide (R03222, EC 1.3.3.4). Catalysed by protoporphyrinogen/coproporphyrinogen III oxidase: ppox (100380603), 106605668.
(8) Protoporphyrin <=> Heme. Protoporphyrin + Fe2+ <=> Heme + 2 H+ (R00310, EC 4.98.1.1). Catalysed by protoporphyrin/coproporphyrin ferrochelatase: fech (106572231).

NAD biosynthesis, tryptophan => quinolinate => NAD (module M00912, complete in this genome)
(1) L-Tryptophan <=> L-Formylkynurenine. L-Tryptophan + Oxygen <=> L-Formylkynurenine (R00678, EC 1.13.11.11, 1.13.11.52). Catalysed by tryptophan 2,3-dioxygenase: tdo2a (106604524), 106611580; indoleamine 2,3-dioxygenase: 106577031, 106579858, 106585586.
(2) L-Formylkynurenine <=> L-Kynurenine. L-Formylkynurenine + H2O <=> Formate + L-Kynurenine (R01959, EC 3.5.1.9). Catalysed by arylformamidase: afmid (100196069).
(3) L-Kynurenine <=> 3-Hydroxy-L-kynurenine. L-Kynurenine + Oxygen + NADPH + H+ <=> 3-Hydroxy-L-kynurenine + NADP+ + H2O (R01960, EC 1.14.13.9). Catalysed by kynurenine 3-monooxygenase: kmo (106576798), 106604861.
(4) 3-Hydroxy-L-kynurenine <=> 3-Hydroxyanthranilate. 3-Hydroxy-L-kynurenine + H2O <=> 3-Hydroxyanthranilate + L-Alanine (R02668, EC 3.7.1.3). Catalysed by kynureninase: 106574376, kynu (106575231).
(5) 3-Hydroxyanthranilate <=> 2-Amino-3-carboxymuconate semialdehyde. 3-Hydroxyanthranilate + Oxygen <=> 2-Amino-3-carboxymuconate semialdehyde (R02665, EC 1.13.11.6). Catalysed by 3-hydroxyanthranilate 3,4-dioxygenase: haao (100196450).
(6) 2-Amino-3-carboxymuconate semialdehyde <=> Quinolinate. Quinolinate + H2O <=> 2-Amino-3-carboxymuconate semialdehyde (R04293). Non-enzymatic.
(7) Quinolinate <=> Nicotinate D-ribonucleotide. Nicotinate D-ribonucleotide + Diphosphate + CO2 <=> Quinolinate + 5-Phospho-alpha-D-ribose 1-diphosphate (R03348, EC 2.4.2.19). Catalysed by nicotinate-nucleotide pyrophosphorylase (carboxylating): 106564934, 106588089, 106596120.
(8) Nicotinate D-ribonucleotide <=> Deamino-NAD+. ATP + Nicotinate D-ribonucleotide <=> Diphosphate + Deamino-NAD+ (R03005, EC 2.7.7.1, 2.7.7.18). Catalysed by nicotinamide mononucleotide adenylyltransferase: nmnat1 (100194756), nmnat2 (106569066), nmnat3 (106599047), nmnat2 (106599437).
(9) Deamino-NAD+ <=> NAD+. ATP + Deamino-NAD+ + L-Glutamine + H2O <=> AMP + Diphosphate + NAD+ + L-Glutamate (R00257, EC 6.3.5.1). Catalysed by NAD+ synthase (glutamine-hydrolysing): nadsyn1 (106562053).

Ubiquinone biosynthesis, eukaryotes, 4-hydroxybenzoate + polyprenyl-PP => ubiquinone (module M00128, complete in this genome)
(1) 4-Hydroxybenzoate + all-trans-Polyprenyl diphosphate <=> 4-Hydroxy-3-polyprenylbenzoate. all-trans-Polyprenyl diphosphate + 4-Hydroxybenzoate <=> 4-Hydroxy-3-polyprenylbenzoate + Diphosphate (R05000, EC 2.5.1.39). Catalysed by 4-hydroxybenzoate polyprenyltransferase: coq2 (106580034).
(2) 4-Hydroxy-3-polyprenylbenzoate <=> 3,4-Dihydroxy-5-polyprenylbenzoate. 4-Hydroxy-3-polyprenylbenzoate + 2 Reduced [2Fe-2S] ferredoxin + Oxygen + 2 H+ <=> 3,4-Dihydroxy-5-polyprenylbenzoate + 2 Oxidized [2Fe-2S] ferredoxin + H2O (R08770, EC 1.14.15.45). Catalysed by 4-hydroxy-3-polyprenylbenzoate 5-hydroxylase / 2-methoxy-6-polyprenylphenol 4-hydroxylase: coq6 (100196727).
(3) 3,4-Dihydroxy-5-polyprenylbenzoate <=> 3-Methoxy-4-hydroxy-5-polyprenylbenzoate. 3,4-Dihydroxy-5-polyprenylbenzoate + S-Adenosyl-L-methionine <=> 3-Methoxy-4-hydroxy-5-polyprenylbenzoate + S-Adenosyl-L-homocysteine (R08771, EC 2.1.1.114). Catalysed by polyprenyldihydroxybenzoate methyltransferase / 3-demethylubiquinol 3-O-methyltransferase: coq3 (106584027), 106605038.
(4) 3-Methoxy-4-hydroxy-5-polyprenylbenzoate <=> 2-Polyprenyl-6-methoxyphenol. 3-Methoxy-4-hydroxy-5-polyprenylbenzoate <=> 2-Polyprenyl-6-methoxyphenol + CO2 (R08772, EC 4.1.1.130). Catalysed by 4-hydroxy-3-methoxy-5-polyprenylbenzoate decarboxylase: coq4 (100196318), 106563305.
(5) 2-Polyprenyl-6-methoxyphenol <=> 2-Methoxy-6-all-trans-polyprenyl-1,4-benzoquinol. 2-Polyprenyl-6-methoxyphenol + 2 Reduced [2Fe-2S] ferredoxin + Oxygen + 2 H+ <=> 2-Methoxy-6-all-trans-polyprenyl-1,4-benzoquinol + 2 Oxidized [2Fe-2S] ferredoxin + H2O (R13426, EC 1.14.15.46). Catalysed by 4-hydroxy-3-polyprenylbenzoate 5-hydroxylase / 2-methoxy-6-polyprenylphenol 4-hydroxylase: coq6.
(6) 2-Methoxy-6-all-trans-polyprenyl-1,4-benzoquinol <=> 5-Methoxy-2-methyl-3-(all-trans-polyprenyl)benzene-1,4-diol. S-Adenosyl-L-methionine + 2-Methoxy-6-all-trans-polyprenyl-1,4-benzoquinol <=> S-Adenosyl-L-homocysteine + 5-Methoxy-2-methyl-3-(all-trans-polyprenyl)benzene-1,4-diol (R09737, EC 2.1.1.201). Catalysed by 2-methoxy-6-polyprenyl-1,4-benzoquinol methylase: coq5 (106584904).
(7) 5-Methoxy-2-methyl-3-(all-trans-polyprenyl)benzene-1,4-diol => 2-Polyprenyl-3-methyl-6-methoxy-1,4-benzoquinone. Reaction R13456. No gene is listed for this step.
(8) 2-Polyprenyl-3-methyl-6-methoxy-1,4-benzoquinone <=> 2-Polyprenyl-3-methyl-5-hydroxy-6-methoxy-1,4-benzoquinone. 2-Polyprenyl-3-methyl-6-methoxy-1,4-benzoquinone + NADH + Oxygen <=> 2-Polyprenyl-3-methyl-5-hydroxy-6-methoxy-1,4-benzoquinone + NAD+ + H2O (R13408, EC 1.14.13.253). Catalysed by 3-demethoxyubiquinone 3-hydroxylase (NADH): coq7 (100195871), 106564609.
(9) 2-Polyprenyl-3-methyl-5-hydroxy-6-methoxy-1,4-benzoquinone <=> Ubiquinone. 2-Polyprenyl-3-methyl-5-hydroxy-6-methoxy-1,4-benzoquinone + S-Adenosyl-L-methionine <=> Ubiquinone + S-Adenosyl-L-homocysteine (R08781, EC 2.1.1.64). Catalysed by polyprenyldihydroxybenzoate methyltransferase / 3-demethylubiquinol 3-O-methyltransferase: coq3, 106605038.

Tryptophan metabolism, tryptophan => kynurenine => 2-aminomuconate (module M00038, complete in this genome)
(1) L-Tryptophan <=> L-Formylkynurenine. Reaction R00678 (tdo2a, 106611580, 106577031, 106579858, 106585586), as in step 1 of module M00912.
(2) L-Formylkynurenine <=> L-Kynurenine. Reaction R01959 (afmid), as in step 2 of module M00912.
(3) L-Kynurenine <=> 3-Hydroxy-L-kynurenine. Reaction R01960 (kmo, 106604861), as in step 3 of module M00912.
(4) 3-Hydroxy-L-kynurenine <=> 3-Hydroxyanthranilate. Reaction R02668 (106574376, kynu), as in step 4 of module M00912.
(5) 3-Hydroxyanthranilate <=> 2-Amino-3-carboxymuconate semialdehyde. Reaction R02665 (haao), as in step 5 of module M00912.
(6) 2-Amino-3-carboxymuconate semialdehyde <=> 2-Aminomuconate semialdehyde. 2-Amino-3-carboxymuconate semialdehyde <=> 2-Aminomuconate semialdehyde + CO2 (R04323, EC 4.1.1.45). Catalysed by aminocarboxymuconate-semialdehyde decarboxylase: acmsd (106582398).
(7) 2-Aminomuconate semialdehyde <=> 2-Aminomuconate. 2-Aminomuconate semialdehyde + NAD+ + H2O <=> 2-Aminomuconate + H+ + NADH (R03889, EC 1.2.1.32). Catalysed by aminomuconate-semialdehyde dehydrogenase: aldh8a1 (106608358).

C5 isoprenoid biosynthesis, mevalonate pathway (module M00095, complete in this genome)
(1) Acetyl-CoA <=> Acetoacetyl-CoA. Reaction R00238 (acat2, acat1, acaa2, THIM, hadhb, acaa1), as in step 28 of module M00087.
(2) Acetoacetyl-CoA + Acetyl-CoA <=> (S)-3-Hydroxy-3-methylglutaryl-CoA. (S)-3-Hydroxy-3-methylglutaryl-CoA + CoA <=> Acetyl-CoA + H2O + Acetoacetyl-CoA (R01978, EC 2.3.3.10). Catalysed by hydroxymethylglutaryl-CoA synthase: hmgcs1 (106571543).
(3) (S)-3-Hydroxy-3-methylglutaryl-CoA <=> (R)-Mevalonate. (R)-Mevalonate + CoA + 2 NADP+ <=> (S)-3-Hydroxy-3-methylglutaryl-CoA + 2 NADPH + 2 H+ (R02082, EC 1.1.1.34). Catalysed by hydroxymethylglutaryl-CoA reductase (NADPH): hmdh (100380797), hmgcra (106570829).
(4) (R)-Mevalonate <=> (R)-5-Phosphomevalonate. ATP + (R)-Mevalonate <=> ADP + (R)-5-Phosphomevalonate (R02245, EC 2.7.1.36). Catalysed by mevalonate kinase: mvk (106580105), 106585666.
(5) (R)-5-Phosphomevalonate <=> (R)-5-Diphosphomevalonate. ATP + (R)-5-Phosphomevalonate <=> ADP + (R)-5-Diphosphomevalonate (R03245, EC 2.7.4.2). Catalysed by phosphomevalonate kinase: pmvk (106580429), 106605469.
(6) (R)-5-Diphosphomevalonate <=> Isopentenyl diphosphate. ATP + (R)-5-Diphosphomevalonate <=> ADP + Orthophosphate + Isopentenyl diphosphate + CO2 (R01121, EC 4.1.1.33). Catalysed by diphosphomevalonate decarboxylase: erg19 (100195467), mvda (106562275).
(7) Isopentenyl diphosphate <=> Dimethylallyl diphosphate (R01123, EC 5.3.3.2). Catalysed by isopentenyl-diphosphate Delta-isomerase: idi1 (106578532).

Purine degradation, xanthine => urea (module M00546, complete in this genome)
(1) Xanthine <=> Urate. Reaction R02103 (xdh), as in step 7 of module M00958. Alternatively: Reaction R02107 (xdh), as in step 7 of module M00958.
(2) Urate <=> 5-Hydroxyisourate. Urate + Oxygen + H2O <=> 5-Hydroxyisourate + Hydrogen peroxide (R02106, EC 1.7.3.3). Catalysed by urate oxidase: uox (100136464).
(3) 5-Hydroxyisourate <=> 5-Hydroxy-2-oxo-4-ureido-2,5-dihydro-1H-imidazole-5-carboxylate. 5-Hydroxyisourate + H2O <=> 5-Hydroxy-2-oxo-4-ureido-2,5-dihydro-1H-imidazole-5-carboxylate (R06601, EC 3.5.2.17). Catalysed by 5-hydroxyisourate hydrolase: urah (100195695), 106562276.
(4) 5-Hydroxy-2-oxo-4-ureido-2,5-dihydro-1H-imidazole-5-carboxylate <=> (S)-Allantoin. 5-Hydroxy-2-oxo-4-ureido-2,5-dihydro-1H-imidazole-5-carboxylate <=> (S)-Allantoin + CO2 (R06604, EC 4.1.1.97). Catalysed by 2-oxo-4-hydroxy-4-carboxy-5-ureidoimidazoline decarboxylase: urad (106579505).
(5) (S)-Allantoin <=> Allantoate. (S)-Allantoin + H2O <=> Allantoate (R02425, EC 3.5.2.5). Catalysed by allantoinase: zgc:103559 (106560661).
(6) Allantoate <=> Urea. Allantoate + H2O <=> (S)-Ureidoglycolate + Urea (R02422, EC 3.5.3.4). Catalysed by allantoicase: allc (106571621).

Steroid hormone biosynthesis, cholesterol => pregnenolone => progesterone (module M00107, complete in this genome)
(1) Cholesterol <=> 20alpha-Hydroxycholesterol. Cholesterol + Oxygen + 2 H+ + 2 Reduced adrenal ferredoxin <=> 20alpha-Hydroxycholesterol + H2O + 2 Oxidized adrenal ferredoxin (R01454, EC 1.14.15.6). Catalysed by cholesterol monooxygenase (side-chain-cleaving): P450scc (106561846).
(2) 20alpha-Hydroxycholesterol <=> 20alpha,22beta-Dihydroxycholesterol. 20alpha-Hydroxycholesterol + Oxygen + 2 Reduced adrenal ferredoxin + 2 H+ <=> 20alpha,22beta-Dihydroxycholesterol + H2O + 2 Oxidized adrenal ferredoxin (R04854, EC 1.14.15.6). Catalysed by cholesterol monooxygenase (side-chain-cleaving): P450scc.
(3) From the substrate of step 1: Cholesterol <=> 22(R)-Hydroxycholesterol. Cholesterol + Oxygen + 2 Reduced adrenal ferredoxin + 2 H+ <=> 22(R)-Hydroxycholesterol + H2O + 2 Oxidized adrenal ferredoxin (R02723, EC 1.14.15.6). Catalysed by cholesterol monooxygenase (side-chain-cleaving): P450scc.
(4) 22(R)-Hydroxycholesterol <=> 20alpha,22beta-Dihydroxycholesterol. 22(R)-Hydroxycholesterol + Oxygen + 2 Reduced adrenal ferredoxin + 2 H+ <=> 20alpha,22beta-Dihydroxycholesterol + H2O + 2 Oxidized adrenal ferredoxin (R04855, EC 1.14.15.6). Catalysed by cholesterol monooxygenase (side-chain-cleaving): P450scc.
(5) 20alpha,22beta-Dihydroxycholesterol <=> Pregnenolone. 20alpha,22beta-Dihydroxycholesterol + Oxygen + 2 Reduced adrenal ferredoxin + 2 H+ <=> 4-Methylpentanal + Pregnenolone + 2 H2O + 2 Oxidized adrenal ferredoxin (R03933, EC 1.14.15.6). Catalysed by cholesterol monooxygenase (side-chain-cleaving): P450scc.
(6) Pregnenolone <=> Progesterone. Pregnenolone + NAD+ <=> Progesterone + NADH + H+ (R02216, EC 1.1.1.145, 5.3.3.1). Catalysed by 3beta-hydroxy-Delta5-steroid dehydrogenase / steroid Delta-isomerase: hsd3b1 (106586600).

C19/C18-Steroid hormone biosynthesis, pregnenolone => androstenedione => estrone (module M00110, complete in this genome)
(1) Pregnenolone <=> 17alpha-Hydroxypregnenolone. Pregnenolone + [Reduced NADPH---hemoprotein reductase] + Oxygen <=> 17alpha-Hydroxypregnenolone + [Oxidized NADPH---hemoprotein reductase] + H2O (R03783, EC 1.14.14.19). Catalysed by steroid 17alpha-monooxygenase / 17alpha-hydroxyprogesterone deacetylase: cyp17a1 (106576693), 106592366.
(2) 17alpha-Hydroxypregnenolone <=> Dehydroepiandrosterone. 17alpha-Hydroxypregnenolone + [Reduced NADPH---hemoprotein reductase] + Oxygen <=> Dehydroepiandrosterone + Acetate + [Oxidized NADPH---hemoprotein reductase] + H2O (R08517, EC 1.14.14.32). Catalysed by steroid 17alpha-monooxygenase / 17alpha-hydroxyprogesterone deacetylase: cyp17a1, 106592366.
(3) Dehydroepiandrosterone <=> Androstenedione. Dehydroepiandrosterone + NAD+ <=> Androstenedione + NADH + H+ (R01837, EC 1.1.1.145, 5.3.3.1). Catalysed by 3beta-hydroxy-Delta5-steroid dehydrogenase / steroid Delta-isomerase: hsd3b1.
(4) Androstenedione <=> 19-Hydroxyandrost-4-ene-3,17-dione. Androstenedione + [Reduced NADPH---hemoprotein reductase] + Oxygen <=> 19-Hydroxyandrost-4-ene-3,17-dione + [Oxidized NADPH---hemoprotein reductase] + H2O (R01840, EC 1.14.14.14). Catalysed by aromatase: 106562534, cyp19a1b (106584746), CYP19 (106587170).
(5) 19-Hydroxyandrost-4-ene-3,17-dione <=> 19-Oxoandrost-4-ene-3,17-dione. 19-Hydroxyandrost-4-ene-3,17-dione + [Reduced NADPH---hemoprotein reductase] + Oxygen <=> 19-Oxoandrost-4-ene-3,17-dione + [Oxidized NADPH---hemoprotein reductase] + 2 H2O (R04759, EC 1.14.14.14). Catalysed by aromatase: 106562534, cyp19a1b, CYP19.
(6) 19-Oxoandrost-4-ene-3,17-dione <=> Estrone. 19-Oxoandrost-4-ene-3,17-dione + Oxygen + [Reduced NADPH---hemoprotein reductase] <=> Estrone + Formate + [Oxidized NADPH---hemoprotein reductase] + H2O (R02351, EC 1.14.14.14). Catalysed by aromatase: 106562534, cyp19a1b, CYP19.

Pyrimidine degradation, uracil => beta-alanine, thymine => 3-aminoisobutanoate (module M00046, complete in this genome)
(1) Uracil <=> 5,6-Dihydrouracil. 5,6-Dihydrouracil + NADP+ <=> Uracil + NADPH + H+ (R00978, EC 1.3.1.2). Catalysed by dihydropyrimidine dehydrogenase (NADP+): 106568897, 106578501, dpyd (106598776).
(2) 5,6-Dihydrouracil <=> 3-Ureidopropionate. 5,6-Dihydrouracil + H2O <=> 3-Ureidopropionate (R02269, EC 3.5.2.2). Catalysed by dihydropyrimidinase: dpys (100380817).
(3) 3-Ureidopropionate <=> beta-Alanine. 3-Ureidopropionate + H2O <=> beta-Alanine + CO2 + Ammonia (R00905, EC 3.5.1.6). Catalysed by beta-ureidopropionase: upb1 (100286709).
(4) New starting compound: Thymine <=> (R)-5,6-Dihydrothymine. (R)-5,6-Dihydrothymine + NADP+ <=> Thymine + NADPH + H+ (R01415, EC 1.3.1.2). Catalysed by dihydropyrimidine dehydrogenase (NADP+): 106568897, 106578501, dpyd.
(5) (R)-5,6-Dihydrothymine <=> (R)-3-Ureidoisobutyrate. (R)-5,6-Dihydrothymine + H2O <=> (R)-3-Ureidoisobutyrate (R03055, EC 3.5.2.2). Catalysed by dihydropyrimidinase: dpys.
(6) (R)-3-Ureidoisobutyrate <=> (R)-3-Amino-2-methylpropanoate. (R)-3-Ureidoisobutyrate + H2O <=> (R)-3-Amino-2-methylpropanoate + CO2 + Ammonia (R04666, EC 3.5.1.6). Catalysed by beta-ureidopropionase: upb1.

Tyrosine degradation, tyrosine => homogentisate (module M00044, complete in this genome)
(1) L-Tyrosine <=> 3-(4-Hydroxyphenyl)pyruvate. L-Tyrosine + 2-Oxoglutarate <=> 3-(4-Hydroxyphenyl)pyruvate + L-Glutamate (R00734, EC 2.6.1.1, 2.6.1.5). Catalysed by tyrosine aminotransferase: tat, 106573680; aspartate aminotransferase, cytoplasmic: got1 (100196717), 106564367, got1l1 (106579841), 106589763, 106591329; aspartate aminotransferase, mitochondrial: AATM (106560816), AATM (106562243), AATM (106573756), AATM (106587404). Alternatively: L-Tyrosine + H2O + Oxygen <=> 3-(4-Hydroxyphenyl)pyruvate + Ammonia + Hydrogen peroxide (R00729, EC 1.4.3.2). Catalysed by L-amino-acid oxidase: 106561133, 106580948, il4i1 (106612549).
(2) 3-(4-Hydroxyphenyl)pyruvate <=> Homogentisate. 3-(4-Hydroxyphenyl)pyruvate + Oxygen <=> Homogentisate + CO2 (R02521, EC 1.13.11.27). Catalysed by 4-hydroxyphenylpyruvate dioxygenase: hpda (100195397), 106579929, 106585509.
(3) Homogentisate <=> 4-Maleylacetoacetate. Homogentisate + Oxygen <=> 4-Maleylacetoacetate (R02519, EC 1.13.11.5). Catalysed by homogentisate 1,2-dioxygenase: hgd (106590602).
(4) 4-Maleylacetoacetate <=> 4-Fumarylacetoacetate (R03181, EC 5.2.1.2). Catalysed by maleylacetoacetate isomerase: gstz1 (106593072).
